Cardiolipin Biosynthesis CL(i-12:0/i-12:0/15:0/i-19:0) (SMP0375882)

Organism: Homo sapiens
Category: Metabolite Pathway / Metabolic

Summary:
Cardiolipin (CL) is an important component of the inner mitochondrial membrane where it constitutes about 20% of the total lipid composition. It is essential for the optimal function of numerous enzymes that are involved in mitochondrial energy metabolism (Wikipedia). Cardiolipin biosynthesis occurs mainly in the mitochondria, but there also exists an alternative synthesis route for CDP-diacylglycerol that takes place in the endoplasmic reticulum. This second route may supplement this pathway. All membrane-localized enzymes are coloured dark green in the image. First, dihydroxyacetone phosphate (or glycerone phosphate) from glycolysis is used by the cytosolic enzyme glycerol-3-phosphate dehydrogenase [NAD(+)] to synthesize sn-glycerol 3-phosphate. Second, the mitochondrial outer membrane enzyme glycerol-3-phosphate acyltransferase esterifies an acyl-group to the sn-1 position of sn-glycerol 3-phosphate to form 1-acyl-sn-glycerol 3-phosphate (lysophosphatidic acid or LPA). Third, the enzyme 1-acyl-sn-glycerol-3-phosphate acyltransferase converts LPA into phosphatidic acid (PA or 1,2-diacyl-sn-glycerol 3-phosphate) by esterifying an acyl-group to the sn-2 position of the glycerol backbone. PA is then transferred to the inner mitochondrial membrane to continue cardiolipin synthesis. Fourth, magnesium-dependent phosphatidate cytidylyltransferase catalyzes the conversion of PA into CDP-diacylglycerol. Fifth, CDP-diacylglycerol--glycerol-3-phosphate 3-phosphatidyltransferase synthesizes phosphatidylglycerophosphate (PGP). Sixth, phosphatidylglycerophosphatase and protein-tyrosine phosphatase dephosphorylates PGP to form phosphatidylglycerol (PG). Last, cardiolipin synthase catalyzes the synthesis of cardiolipin by transferring a phosphatidyl group from a second CDP-diacylglycerol to PG. It requires a divalent metal cation cofactor.

Proteins:
Glycerol-3-phosphate dehydrogenase [NAD(+)], cytoplasmic (GPD1, P21695); 1-Acyl-sn-glycerol-3-phosphate acyltransferase epsilon (AGPAT5, Q9NUQ2); Phosphatidate cytidylyltransferase 2 (CDS2, O95674); CDP-diacylglycerol--glycerol-3-phosphate 3-phosphatidyltransferase, mitochondrial (PGS1, Q32NB8); Phosphatidylglycerophosphatase and protein-tyrosine phosphatase 1 (PTPMT1, Q8WUK0); Cardiolipin synthase (CRLS1, Q9UJA2); Glycerol-3-phosphate acyltransferase

Genes in the diagram:
GPAM

Metabolites:
CDP-DG(i-12:0/i-12:0); Coenzyme A; Cytidine monophosphate; Cytidine triphosphate; Dihydroxyacetone phosphate; Glycerol 3-phosphate; Hydrogen Ion; Isododecanoyl-CoA; LysoPA(i-12:0/0:0); NAD; NADH; PA(i-12:0/i-12:0); PG(16:0/16:0); PGP(i-12:0/i-12:0); Phosphate; Pyrophosphate; Water

Reactions among these elements:
1. Dihydroxyacetone phosphate + NADH => Glycerol 3-phosphate + NAD; enzyme: Glycerol-3-phosphate dehydrogenase [NAD(+)], cytoplasmic (GPD1)
2. Isododecanoyl-CoA + Glycerol 3-phosphate => Coenzyme A + LysoPA(i-12:0/0:0); enzyme: Glycerol-3-phosphate acyltransferase (GPAM)
3. LysoPA(i-12:0/0:0) + Isododecanoyl-CoA => PA(i-12:0/i-12:0) + Coenzyme A; enzyme: 1-Acyl-sn-glycerol-3-phosphate acyltransferase epsilon (AGPAT5)
4. Cytidine triphosphate + PA(i-12:0/i-12:0) => Pyrophosphate + CDP-DG(i-12:0/i-12:0); enzyme: Phosphatidate cytidylyltransferase 2 (CDS2)
5. CDP-DG(i-12:0/i-12:0) + Glycerol 3-phosphate => PGP(i-12:0/i-12:0) + Cytidine monophosphate; enzyme: CDP-diacylglycerol--glycerol-3-phosphate 3-phosphatidyltransferase, mitochondrial (PGS1)

References:
PMID 16678169, PMID 21173190, PMID 22409430, PMID 18238778, PMID 16460752, PMID 24549054, PMID 7772607, PMID 14702039, PMID 17974005